Cardiolipin Biosynthesis CL(12:0/17:0/19:0/i-22:0) (SMP0190941)

Organism: Homo sapiens
Category: Metabolite Pathway / Metabolic

Description
Cardiolipin (CL) is an important component of the inner mitochondrial membrane where it constitutes about 20% of the total lipid composition. It is essential for the optimal function of numerous enzymes that are involved in mitochondrial energy metabolism (Wikipedia). Cardiolipin biosynthesis occurs mainly in the mitochondria, but there also exists an alternative synthesis route for CDP-diacylglycerol that takes place in the endoplasmic reticulum. This second route may supplement this pathway. All membrane-localized enzymes are coloured dark green in the image. First, dihydroxyacetone phosphate (or glycerone phosphate) from glycolysis is used by the cytosolic enzyme glycerol-3-phosphate dehydrogenase [NAD(+)] to synthesize sn-glycerol 3-phosphate. Second, the mitochondrial outer membrane enzyme glycerol-3-phosphate acyltransferase esterifies an acyl-group to the sn-1 position of sn-glycerol 3-phosphate to form 1-acyl-sn-glycerol 3-phosphate (lysophosphatidic acid or LPA). Third, the enzyme 1-acyl-sn-glycerol-3-phosphate acyltransferase converts LPA into phosphatidic acid (PA or 1,2-diacyl-sn-glycerol 3-phosphate) by esterifying an acyl-group to the sn-2 position of the glycerol backbone. PA is then transferred to the inner mitochondrial membrane to continue cardiolipin synthesis. Fourth, magnesium-dependent phosphatidate cytidylyltransferase catalyzes the conversion of PA into CDP-diacylglycerol. Fifth, CDP-diacylglycerol--glycerol-3-phosphate 3-phosphatidyltransferase synthesizes phosphatidylglycerophosphate (PGP). Sixth, phosphatidylglycerophosphatase and protein-tyrosine phosphatase dephosphorylates PGP to form phosphatidylglycerol (PG). Last, cardiolipin synthase catalyzes the synthesis of cardiolipin by transferring a phosphatidyl group from a second CDP-diacylglycerol to PG. It requires a divalent metal cation cofactor.

References
PMID 16678169, PMID 21173190, PMID 22409430, PMID 18238778, PMID 16460752, PMID 24549054, PMID 7772607, PMID 14702039, PMID 17974005